Organism: Bos taurus
Category: Metabolite Pathway / Metabolic
Propagated by homology from SMP0020899

Description
A triglyceride (TG, triacylglycerol, TAG, or triacylglyceride) is an ester derived from glycerol and three fatty acids. Triglycerides are the main constituents of body fat in humans and other animals, as well as vegetable fat. They are also present in the blood to enable the bidirectional transference of adipose fat and blood glucose from the liver, and are a major component of human skin oils. (Wikipedia) De novo biosynthesis of triglycerides is also known as the phosphatidic acid pathway, and it is mainly associated with the liver and adipose tissue. All membrane-localized enzymes are coloured dark green in the image. First, dihydroxyacetone phosphate (or glycerone phosphate) from glycolysis is used by the cytosolic enzyme glycerol-3-phosphate dehydrogenase [NAD(+)] to synthesize sn-glycerol 3-phosphate. Second, the mitochondrial outer membrane enzyme glycerol-3-phosphate acyltransferase esterifies an acyl-group to the sn-1 position of sn-glycerol 3-phosphate to form 1-acyl-sn-glycerol 3-phosphate (lysophosphatidic acid or LPA). The next three steps are localized to the endoplasmic reticulum membrane. The enzyme 1-acyl-sn-glycerol-3-phosphate acyltransferase converts LPA into phosphatidic acid (1,2-diacyl-sn-glycerol 3-phosphate) by esterifying an acyl-group to the sn-2 position of the glycerol backbone. Next, magnesium-dependent phosphatidate phosphatase catalyzes the conversion of phosphatidic acid into diacylglycerol. Last, the enzyme diacylglycerol O-acyltransferase synthesizes triacylglycerol from diacylglycerol and a fatty acyl-CoA.

Proteins
Glycerol-3-phosphate dehydrogenase [NAD(+)], cytoplasmic (GPD1, Q5EA88)

Metabolites
Coenzyme A; DG(14:1(9Z)/22:1(13Z)/0:0); Dihydroxyacetone phosphate; Erucoyl-CoA; Glycerol 3-phosphate; Hydrogen Ion; LysoPA(14:1(9Z)/0:0); Myristoleoyl-CoA; NAD; NADH; PA(14:1(9Z)/22:1(13Z)); Phosphate; TG(14:1(9Z)/22:1(13Z)/14:1(9Z)); Water

Reactions among these elements
1. Dihydroxyacetone phosphate + NADH => Glycerol 3-phosphate + NAD; catalyst: Glycerol-3-phosphate dehydrogenase [NAD(+)], cytoplasmic (GPD1)
2. Myristoleoyl-CoA + Glycerol 3-phosphate => Coenzyme A + LysoPA(14:1(9Z)/0:0); catalyst: Glycerol-3-phosphate acyltransferase (GNPAT)
3. LysoPA(14:1(9Z)/0:0) + Erucoyl-CoA => Coenzyme A + PA(14:1(9Z)/22:1(13Z)); catalyst: 1-Acyl-sn-glycerol-3-phosphate acyltransferase (AGPAT1)
4. PA(14:1(9Z)/22:1(13Z)) + Water => DG(14:1(9Z)/22:1(13Z)/0:0) + Phosphate; catalyst: Phosphatidate phosphatase
5. DG(14:1(9Z)/22:1(13Z)/0:0) + Myristoleoyl-CoA => TG(14:1(9Z)/22:1(13Z)/14:1(9Z)) + Coenzyme A; catalyst: Diacylglycerol O-acyltransferase

References
PMID 16305752, PMID 16276094, PMID 11860120, PMID 19393038, PMID 11827942, PMID 12077321

Pathway: De Novo Triacylglycerol Biosynthesis TG(14:1(9Z)/22:1(13Z)/14:1(9Z)) (SMP0154251)